Lactobacillus murinus DSM 20452 = NBRC 14221 (Tjmoutinho/Lactobacillus): Purine metabolism
Organism: Ligilactobacillus murinus DSM 20452 = NBRC 14221
55 reactions and 41 genes.
The model file names no subsystems; reactions are grouped by the subsystem or pathway that their identifiers have in BiGG, VMH, KEGG or MetaCyc, so a group may be only a fragment of its pathway.

- H2O + ATP → ADP + Phosphate + H+ in the cytosol. ATP phosphohydrolase (protein-secreting) (EC 3.6.1.15, 3.6.1.3, 3.6.1.5), encoded by 1423772_._3_._peg_._1650 or 1423772_._3_._peg_._326.
- H2O + Guanosine 3',5'-bis(diphosphate) → PPi + GDP in the cytosol. guanosine-3',5'-bis(diphosphate) 3'-diphosphohydrolase (EC 3.1.7.2), encoded by 1423772_._3_._peg_._1080.
- ATP + AMP + H+ ⇌ 2 ADP in the cytosol. ATP:AMP phosphotransferase (EC 2.7.4.3), encoded by 1423772_._3_._peg_._241.
- GTP + trdrd → H2O + dGTP + trdox in the cytosol. 2'-Deoxyguanosine 5'-triphosphate:oxydized-thioredoxin 2'-oxidoreductase (EC 1.17.4.2), encoded by 1423772_._3_._peg_._708.
- ATP + dGDP ⇌ ADP + dGTP in the cytosol. ATP:dGDP phosphotransferase (EC 2.7.4.6), encoded by 1423772_._3_._peg_._1711.
- ATP + Deoxyguanosine ⇌ ADP + H+ + dGMP in the cytosol. ATP:deoxyguanosine 5'-phosphotransferase (EC 2.7.1.113), encoded by ((1423772_._3_._peg_._1348 or 1423772_._3_._peg_._2165) and (1423772_._3_._peg_._1348 or 1423772_._3_._peg_._2165)) or (1423772_._3_._peg_._1348 or 1423772_._3_._peg_._2165).
- ATP + H+ + dGMP ⇌ ADP + dGDP in the cytosol. ATP:(d)GMP phosphotransferase (EC 2.7.4.12, 2.7.4.8), encoded by 1423772_._3_._peg_._979 or 1423772_._3_._peg_._979.
- H2O + Adenosine ⇌ D-Ribose + Adenine in the cytosol. Adenosine ribohydrolase (EC 3.2.2.1, 3.2.2.7, 3.2.2.8), encoded by 1423772_._3_._peg_._1075.
- H2O + Xanthosine ⇌ D-Ribose + XAN in the cytosol. Xanthosine ribohydrolase (EC 3.2.2.1, 3.2.2.8), encoded by 1423772_._3_._peg_._1075.
- H2O + Inosine ⇌ D-Ribose + HYXN in the cytosol. Inosine ribohydrolase (EC 3.2.2.1, 3.2.2.2, 3.2.2.8), encoded by 1423772_._3_._peg_._1075.
- H2O + Guanosine ⇌ D-Ribose + Guanine in the cytosol. Guanosine ribohydrolase (EC 3.2.2.1, 3.2.2.8), encoded by 1423772_._3_._peg_._1075.
- Phosphate + Guanosine ⇌ Guanine + Ribose 1-phosphate in the cytosol. guanosine:phosphate alpha-D-ribosyltransferase (EC 2.4.2.1, 2.4.2.15), encoded by 1423772_._3_._peg_._1557.
- PRPP + Guanine → PPi + H+ + GMP in the cytosol. GMP:diphosphate 5-phospho-alpha-D-ribosyltransferase (EC 2.4.2.22, 2.4.2.7, 2.4.2.8), encoded by 1423772_._3_._peg_._1747.
- NADPH + 2 H+ + GMP → NADP + NH3 + IMP in the cytosol. inosine-5'-phosphate:NADP+ oxidoreductase (aminating) (EC 1.6.6.8, 1.7.1.7), encoded by 1423772_._3_._peg_._216.
- GTP + L-Aspartate + IMP → Phosphate + GDP + 2 H+ + Adenylosuccinate in the cytosol. IMP:L-aspartate ligase (GDP-forming) (EC 6.3.4.4), encoded by 1423772_._3_._peg_._2138.
- Adenylosuccinate ⇌ AMP + Fumarate in the cytosol. N6-(1,2-dicarboxyethyl)AMP AMP-lyase (fumarate-forming) (EC 4.3.2.2), encoded by 1423772_._3_._peg_._1344 or 1423772_._3_._peg_._1344.
- SAICAR ⇌ H+ + Fumarate + AICAR in the cytosol. 1-(5'-Phosphoribosyl)-5-amino-4-(N-succinocarboxamide)-imidazole AMP-lyase (EC 4.3.2.2), encoded by 1423772_._3_._peg_._1344 or 1423772_._3_._peg_._1344.
- 10-Formyltetrahydrofolate + AICAR ⇌ Tetrahydrofolate + FAICAR in the cytosol. 10-Formyltetrahydrofolate:5'-phosphoribosyl-5-amino-4-imidazolecarboxamide formyltransferase (EC 2.1.2.3), encoded by 1423772_._3_._peg_._1332 and 1423772_._3_._peg_._1332.
- 10-Formyltetrahydrofolate + GAR ⇌ H+ + Tetrahydrofolate + N-Formyl-GAR in the cytosol. 10-Formyltetrahydrofolate:5'-phosphoribosylglycinamide formyltransferase (EC 2.1.2.2), encoded by 1423772_._3_._peg_._1333 or 1423772_._3_._peg_._1333.
- H2O + ATP + L-Glutamine + N-Formyl-GAR → ADP + Phosphate + L-Glutamate + H+ + 5'-Phosphoribosylformylglycinamidine in the cytosol. 5'-Phosphoribosylformylglycinamide:L-glutamine amido-ligase (ADP-forming) (EC 6.3.5.3), encoded by 1423772_._3_._peg_._1336 and 1423772_._3_._peg_._1337 and 1423772_._3_._peg_._1338.
- ATP + 5'-Phosphoribosylformylglycinamidine ⇌ ADP + Phosphate + H+ + AIR in the cytosol. 2-(Formamido)-N1-(5-phosphoribosyl)acetamidine cyclo-ligase (ADP-forming) (EC 6.3.3.1), encoded by 1423772_._3_._peg_._1334 or 1423772_._3_._peg_._1334.
- H2O + IMP ⇌ FAICAR in the cytosol. IMP 1,2-hydrolase (decyclizing) (EC 2.1.2.3, 3.5.4.10), encoded by 1423772_._3_._peg_._1332 and 1423772_._3_._peg_._1332.
- H2O + NAD + IMP ⇌ NADH + H+ + XMP in the cytosol. IMP:NAD+ oxidoreductase (EC 1.1.1.205), encoded by 1423772_._3_._peg_._785.
- ATP + NH3 + XMP → PPi + AMP + 3 H+ + GMP in the cytosol. Xanthosine-5'-phosphate:ammonia ligase (AMP-forming) (EC 6.3.4.1, 6.3.5.2), no gene assigned.
- ATP + H+ + GMP ⇌ ADP + GDP in the cytosol. ATP:GMP phosphotransferase (EC 2.7.4.8), encoded by 1423772_._3_._peg_._979 or 1423772_._3_._peg_._979.
- Phosphate + Deoxyguanosine ⇌ Guanine + deoxyribose-1-phosphate in the cytosol. Deoxyguanosine:orthophosphate ribosyltransferase (EC 2.4.2.1, 2.4.2.4), encoded by 1423772_._3_._peg_._1557.
- H2O + H+ + Guanine → NH3 + XAN in the cytosol. Guanine aminohydrolase (EC 3.5.4.3), encoded by 1423772_._3_._peg_._1391.
- PRPP + XAN → PPi + H+ + XMP in the cytosol. XMP:pyrophosphate phosphoribosyltransferase (EC 2.4.2.22, 2.4.2.8), encoded by 1423772_._3_._peg_._1747 or 1423772_._3_._peg_._59.
- Phosphate + Xanthosine ⇌ XAN + Ribose 1-phosphate in the cytosol. Xanthosine:orthophosphate ribosyltransferase (EC 2.4.2.-, 2.4.2.1), encoded by 1423772_._3_._peg_._1557.
- Phosphate + Inosine ⇌ HYXN + Ribose 1-phosphate in the cytosol. inosine:phosphate alpha-D-ribosyltransferase (EC 2.4.2.1, 2.4.2.15), encoded by 1423772_._3_._peg_._1557.
- PRPP + HYXN → PPi + H+ + IMP in the cytosol. IMP:diphosphate phospho-D-ribosyltransferase (EC 2.4.2.8), encoded by 1423772_._3_._peg_._1747.
- Phosphate + Deoxyinosine ⇌ HYXN + deoxyribose-1-phosphate in the cytosol. Deoxyinosine:orthophosphate ribosyltransferase (EC 2.4.2.1, 2.4.2.4), encoded by 1423772_._3_._peg_._1557.
- Phosphate + Deoxyadenosine ⇌ Adenine + deoxyribose-1-phosphate in the cytosol. Deoxyadenosine:orthophosphate ribosyltransferase (EC 2.4.2.1), encoded by 1423772_._3_._peg_._1557.
- PRPP + Adenine → PPi + AMP + H+ in the cytosol. AMP:diphosphate phospho-D-ribosyltransferase (EC 2.4.2.7, 2.4.2.8), encoded by 1423772_._3_._peg_._957.
- Phosphate + Adenosine ⇌ Adenine + Ribose 1-phosphate in the cytosol. Adenosine:phosphate alpha-D-ribosyltransferase (EC 2.4.2.1), encoded by 1423772_._3_._peg_._1557.
- Phosphate + Urate-3-ribonucleoside ⇌ Urate + Ribose 1-phosphate in the cytosol. urate-3-ribonucleoside:phosphate D-ribosyltransferase (EC 2.4.2.16), encoded by 1423772_._3_._peg_._1556.
- H2O + L-Glutamine + PRPP → PPi + L-Glutamate + H+ + 5-Phosphoribosylamine in the cytosol. 5-phosphoribosylamine:diphosphate phospho-alpha-D-ribosyltransferase (glutamate-amidating) (EC 2.4.2.14), encoded by 1423772_._3_._peg_._1335.
- ATP + Glycine + 5-Phosphoribosylamine → ADP + Phosphate + H+ + GAR in the cytosol. 5-Phospho-D-ribosylamine:glycine ligase (ADP-forming) (EC 6.3.4.13), encoded by 1423772_._3_._peg_._1331.
- ATP + GDP ⇌ ADP + GTP in the cytosol. ATP:GDP phosphotransferase (EC 2.7.4.6), encoded by 1423772_._3_._peg_._1711.
- ATP + L-Aspartate + 5'-Phosphoribosyl-4-carboxy-5-aminoimidazole → ADP + Phosphate + H+ + SAICAR in the cytosol. 1-(5-Phosphoribosyl)-5-amino-4-carboxyimidazole:L-aspartate ligase (ADP-forming) (EC 6.3.2.6), encoded by 1423772_._3_._peg_._1339 or 1423772_._3_._peg_._1334.
- ATP + IDP ⇌ ADP + ITP in the cytosol. ATP:IDP phosphotransferase (EC 2.7.4.6), encoded by 1423772_._3_._peg_._1711.
- H2O + ADPribose → AMP + 2 H+ + ribose-5-phosphate in the cytosol. ADPribose ribophosphohydrolase (EC 3.6.1.-, 3.6.1.13, 3.6.1.21), encoded by 1423772_._3_._peg_._875.
- ATP + Deoxyadenosine ⇌ ADP + H+ + dAMP in the cytosol. ATP:deoxyadenosine 5'-phosphotransferase (EC 2.7.1.76), encoded by (1423772_._3_._peg_._1348 or 1423772_._3_._peg_._2165) and (1423772_._3_._peg_._1348 or 1423772_._3_._peg_._2165).
- ATP + H+ + dAMP ⇌ ADP + dADP in the cytosol. ATP:dAMP phosphotransferase (EC 2.7.4.11, 2.7.4.3), encoded by 1423772_._3_._peg_._241.
- ATP + dADP ⇌ ADP + dATP in the cytosol. ATP:dADP phosphotransferase (EC 2.7.4.6), encoded by 1423772_._3_._peg_._1711.
- ADP + trdrd → H2O + dADP + trdox in the cytosol. 2'-Deoxyadenosine 5'-diphosphate:oxidized-thioredoxin 2'-oxidoreductase (EC 1.17.4.1), encoded by 1423772_._3_._peg_._805 and 1423772_._3_._peg_._806 and 1423772_._3_._peg_._807.
- ATP + GTP ⇌ AMP + 2 H+ + Guanosine 5'-triphosphate,3'-diphosphate in the cytosol. ATP:GTP 3'-diphosphotransferase (EC 2.7.6.5), encoded by 1423772_._3_._peg_._1080 or 1423772_._3_._peg_._715.
- H2O + 2 H+ + Urea → CO2 + 2 NH3 in the cytosol. Urea amidohydrolase (EC 3.5.1.5), encoded by (1423772_._3_._peg_._661 and 1423772_._3_._peg_._662 and 1423772_._3_._peg_._663) or (1423772_._3_._peg_._658 and 1423772_._3_._peg_._659).
- ATP + Adenosine ⇌ ADP + AMP + H+ in the cytosol. ATP:adenosine 5'-phosphotransferase (EC 2.7.1.20, 2.7.1.74), encoded by 1423772_._3_._peg_._475.
- GDP + trdrd → H2O + dGDP + trdox in the cytosol. 2'-Deoxyguanosine 5'-diphosphate:oxidized-thioredoxin 2'-oxidoreductase (EC 1.17.4.1), encoded by 1423772_._3_._peg_._805 and 1423772_._3_._peg_._806 and 1423772_._3_._peg_._807.
- H2O + 5-Hydroxyisourate → H+ + 5-Hydroxy-2-oxo-4-ureido-2,5-dihydro-1H-imidazole-5-carboxylate in the cytosol. 5-Hydroxyisourate amidohydrolase (EC 3.5.2.17), encoded by 1423772_._3_._peg_._1936.
- 5-Hydroxy-2-oxo-4-ureido-2,5-dihydro-1H-imidazole-5-carboxylate → CO2 + (R)-Allantoin in the cytosol. rxn04457, no gene assigned.
- H2O + H+ + Deoxyadenosine → NH3 + Deoxyinosine in the cytosol. Deoxyadenosine aminohydrolase (EC 3.5.4.4), encoded by 1423772_._3_._peg_._1391.
- H2O + H+ + Adenosine → NH3 + Inosine in the cytosol. Adenosine aminohydrolase (EC 3.5.4.4), encoded by 1423772_._3_._peg_._1391.
- ATP + trdrd → H2O + dATP + trdox in the cytosol. 2'-Deoxyadenosine 5'-triphosphate:oxydized-thioredoxin 2'-oxidoreductase (EC 1.17.4.2), encoded by 1423772_._3_._peg_._708.

Genes: 1423772_._3_._peg_._1747, 1423772_._3_._peg_._1650, 1423772_._3_._peg_._326, 1423772_._3_._peg_._1557, 1423772_._3_._peg_._1344, 1423772_._3_._peg_._1080, 1423772_._3_._peg_._216, 1423772_._3_._peg_._241, 1423772_._3_._peg_._708, 1423772_._3_._peg_._1348, 1423772_._3_._peg_._2165, 1423772_._3_._peg_._1075, 1423772_._3_._peg_._957, 1423772_._3_._peg_._1335, 1423772_._3_._peg_._1711, 1423772_._3_._peg_._2138, 1423772_._3_._peg_._979, 1423772_._3_._peg_._1339, 1423772_._3_._peg_._1334, 1423772_._3_._peg_._59, 1423772_._3_._peg_._1332, 1423772_._3_._peg_._875, 1423772_._3_._peg_._1331, 1423772_._3_._peg_._1556, 1423772_._3_._peg_._805, 1423772_._3_._peg_._806, 1423772_._3_._peg_._807, 1423772_._3_._peg_._715, 1423772_._3_._peg_._661, 1423772_._3_._peg_._662, 1423772_._3_._peg_._663, 1423772_._3_._peg_._658, 1423772_._3_._peg_._659, 1423772_._3_._peg_._785, 1423772_._3_._peg_._1336, 1423772_._3_._peg_._1337, 1423772_._3_._peg_._1338, 1423772_._3_._peg_._475, 1423772_._3_._peg_._1936, 1423772_._3_._peg_._1391, 1423772_._3_._peg_._1333